A KEGG organism pathway
Organism: Erythrobacter sp. KY5 (Prokaryotes > Bacteria > Alphaproteobacteria > Erythrobacter)
Projected from a reference pathway through KEGG orthologs, so not all of it need apply to this organism.
Only part of this genome's gene assignments is listed here.

Reaction sequence 1:
(1) L-Glutamate => L-Glutamyl 5-phosphate. ATP + L-Glutamate <=> ADP + L-Glutamyl 5-phosphate (R00239, EC 2.7.2.11). Catalysed by glutamate 5-kinase: CD351_06195.
(2) L-Glutamyl 5-phosphate => L-Glutamate 5-semialdehyde. L-Glutamate 5-semialdehyde + Orthophosphate + NADP+ <=> L-Glutamyl 5-phosphate + NADPH + H+ (R03313, EC 1.2.1.41). Catalysed by glutamate-5-semialdehyde dehydrogenase: CD351_01860.
(3) L-Glutamate 5-semialdehyde <=> (S)-1-Pyrroline-5-carboxylate. L-Glutamate 5-semialdehyde <=> (S)-1-Pyrroline-5-carboxylate + H2O (R03314). Non-enzymatic.
(4) (S)-1-Pyrroline-5-carboxylate <=> L-Proline. L-Proline + NADP+ <=> (S)-1-Pyrroline-5-carboxylate + NADPH + H+ (R01251, EC 1.5.1.2). Catalysed by pyrroline-5-carboxylate reductase: CD351_06170.

Reaction sequence 2:
(1) L-Proline => (S)-1-Pyrroline-5-carboxylate. L-Proline + Quinone <=> (S)-1-Pyrroline-5-carboxylate + Hydroquinone (R01253, EC 1.5.5.2). Catalysed by RHH-type transcriptional regulator, proline utilization regulon repressor / proline dehydrogenase / delta 1-pyrroline-5-carboxylate dehydrogenase: CD351_03660.
(2) (S)-1-Pyrroline-5-carboxylate <=> L-Glutamate 5-semialdehyde. L-Glutamate 5-semialdehyde <=> (S)-1-Pyrroline-5-carboxylate + H2O (R03314). Non-enzymatic.
(3) L-Glutamate 5-semialdehyde => L-Glutamate. L-Glutamate 5-semialdehyde + NADP+ + H2O <=> L-Glutamate + NADPH + H+ (R13148, EC 1.2.1.88). Catalysed by RHH-type transcriptional regulator, proline utilization regulon repressor / proline dehydrogenase / delta 1-pyrroline-5-carboxylate dehydrogenase: CD351_03660.

Reaction sequence 3 (genes listed for only part of it):
(1) L-Arginine => N2-Succinyl-L-arginine. Succinyl-CoA + L-Arginine <=> CoA + N2-Succinyl-L-arginine (R00832, EC 2.3.1.109). Catalysed by arginine N-succinyltransferase: CD351_12800.
(2) N2-Succinyl-L-arginine => N2-Succinyl-L-ornithine. N2-Succinyl-L-arginine + 2 H2O <=> N2-Succinyl-L-ornithine + CO2 + 2 Ammonia (R04189, EC 3.5.3.23). Catalysed by succinylarginine dihydrolase: CD351_12805.
(3) N2-Succinyl-L-ornithine => N-Succinyl-L-glutamate 5-semialdehyde. Reaction R04217.
(4) N-Succinyl-L-glutamate 5-semialdehyde => N-Succinyl-L-glutamate. N-Succinyl-L-glutamate 5-semialdehyde + NAD+ + H2O <=> N-Succinyl-L-glutamate + NADH + H+ (R05049, EC 1.2.1.71). Catalysed by succinylglutamic semialdehyde dehydrogenase: astD (CD351_07305).
(5) N-Succinyl-L-glutamate => L-Glutamate. Reaction R00411.

Further reactions:
(S)-1-Pyrroline-5-carboxylate <=> L-Proline. L-Proline + NAD+ <=> (S)-1-Pyrroline-5-carboxylate + NADH + H+ (R01248, EC 1.5.1.2). Catalysed by pyrroline-5-carboxylate reductase: CD351_06170.
L-Ornithine => Putrescine. L-Ornithine <=> Putrescine + CO2 (R00670, EC 4.1.1.17). Catalysed by ornithine decarboxylase: CD351_08635.
4-Guanidinobutanamide => 4-Guanidinobutanoate. 4-Guanidinobutanamide + H2O <=> 4-Guanidinobutanoate + Ammonia (R03180, EC 3.5.1.4). Catalysed by amidase: CD351_05430, CD351_11890.
Agmatine => N-Carbamoylputrescine. Agmatine + H2O <=> N-Carbamoylputrescine + Ammonia (R01416, EC 3.5.3.12). Catalysed by agmatine deiminase: CD351_02790.
N-Carbamoylputrescine => Putrescine. N-Carbamoylputrescine + H2O <=> Putrescine + CO2 + Ammonia (R01152, EC 3.5.1.53). Catalysed by N-carbamoylputrescine amidase: aguB (CD351_04125).
Agmatine => N1-[(S)-3-amino-3-carboxypropyl]agmatine. N1-[(S)-3-amino-3-carboxypropyl]agmatine + NADP+ + H2O <=> Agmatine + L-Aspartate 4-semialdehyde + NADPH + H+ (R13291, EC 1.5.1.55). Catalysed by carboxyaminopropylagmatine dehydrogenase: CD351_08605.
N1-[(S)-3-amino-3-carboxypropyl]agmatine => N1-(3-Aminopropyl)agmatine. N1-[(S)-3-amino-3-carboxypropyl]agmatine <=> N1-(3-Aminopropyl)agmatine + CO2 (R13284, EC 4.1.1.127). Catalysed by carboxyaminopropylagmatine decarboxylase: CD351_08620.
N-Methylhydantoin <=> N-Carbamoylsarcosine. ATP + N-Methylhydantoin + 2 H2O <=> ADP + Orthophosphate + N-Carbamoylsarcosine (R03187, EC 3.5.2.14). Catalysed by N-methylhydantoinase A: CD351_07510; N-methylhydantoinase B: CD351_07505.
L-Glutamate 5-semialdehyde => L-Glutamate. L-Glutamate 5-semialdehyde + NAD+ + H2O <=> L-Glutamate + NADH + H+ (R00245, EC 1.2.1.88). Catalysed by RHH-type transcriptional regulator, proline utilization regulon repressor / proline dehydrogenase / delta 1-pyrroline-5-carboxylate dehydrogenase: CD351_03660.
(S)-1-Pyrroline-5-carboxylate => L-Glutamate. (S)-1-Pyrroline-5-carboxylate + NAD+ + 2 H2O <=> L-Glutamate + NADH + H+ (R00707, EC 1.2.1.88). Catalysed by RHH-type transcriptional regulator, proline utilization regulon repressor / proline dehydrogenase / delta 1-pyrroline-5-carboxylate dehydrogenase: CD351_03660.
L-Proline => Hydroxyproline. L-Proline + 2-Oxoglutarate + Oxygen <=> Hydroxyproline + Succinate + CO2 (R01252, EC 1.14.11.2). Catalysed by prolyl 4-hydroxylase: CD351_07430, CD351_07925.
L-1-Pyrroline-3-hydroxy-5-carboxylate => Hydroxyproline. Hydroxyproline + NAD+ <=> L-1-Pyrroline-3-hydroxy-5-carboxylate + NADH + H+ (R03291, EC 1.5.1.2). Catalysed by pyrroline-5-carboxylate reductase: CD351_06170.
L-1-Pyrroline-3-hydroxy-5-carboxylate => Hydroxyproline. Hydroxyproline + NADP+ <=> L-1-Pyrroline-3-hydroxy-5-carboxylate + NADPH + H+ (R03293, EC 1.5.1.2). Catalysed by pyrroline-5-carboxylate reductase: CD351_06170.
L-4-Hydroxyglutamate semialdehyde => L-erythro-4-Hydroxyglutamate. L-erythro-4-Hydroxyglutamate + NADH + H+ <=> L-4-Hydroxyglutamate semialdehyde + NAD+ + H2O (R05051, EC 1.2.1.88). Catalysed by RHH-type transcriptional regulator, proline utilization regulon repressor / proline dehydrogenase / delta 1-pyrroline-5-carboxylate dehydrogenase: CD351_03660.
L-1-Pyrroline-3-hydroxy-5-carboxylate => L-erythro-4-Hydroxyglutamate. L-1-Pyrroline-3-hydroxy-5-carboxylate + NAD+ + 2 H2O <=> L-erythro-4-Hydroxyglutamate + NADH + H+ (R04444, EC 1.2.1.88). Catalysed by RHH-type transcriptional regulator, proline utilization regulon repressor / proline dehydrogenase / delta 1-pyrroline-5-carboxylate dehydrogenase: CD351_03660.
L-1-Pyrroline-3-hydroxy-5-carboxylate => L-erythro-4-Hydroxyglutamate. L-1-Pyrroline-3-hydroxy-5-carboxylate + NADP+ + 2 H2O <=> L-erythro-4-Hydroxyglutamate + NADPH + H+ (R04445, EC 1.2.1.88). Catalysed by RHH-type transcriptional regulator, proline utilization regulon repressor / proline dehydrogenase / delta 1-pyrroline-5-carboxylate dehydrogenase: CD351_03660.
D-Proline => 1-Pyrroline-2-carboxylate. D-Proline + Oxygen <=> 1-Pyrroline-2-carboxylate + Hydrogen peroxide (R02894, EC 1.4.3.3). Catalysed by D-amino-acid oxidase: CD351_04660.
Peptide => L-Proline. Peptide + H2O <=> L-Proline + Peptide (R00135, EC 3.4.11.5). Catalysed by proline iminopeptidase: pip (CD351_10405).

Name of this pathway: Arginine and proline metabolism - Erythrobacter sp. KY5
KEGG pathway erk00330
Class: Metabolism > Amino acid metabolism

Modules complete in this genome:
Proline biosynthesis, glutamate => proline (M00015)
Proline degradation, proline => glutamate (M00970)
